One subsystem of Lactobacillus hilgardii DSM 20176 = ATCC 8290 (Tjmoutinho/Lactobacillus), a genome-scale metabolic model of Lentilactobacillus hilgardii DSM 20176 = ATCC 8290: 8 reactions and 8 genes.
The model file names no subsystems; reactions are grouped by the subsystem or pathway that their identifiers have in BiGG, VMH, KEGG or MetaCyc, so a group may be only a fragment of its pathway.

reaction | equation | compartment | EC | gene rule | PMID
alpha,alpha-Trehalose:orthophosphate beta-D-glucosyltransferase | Phosphate + TRHL <=> D-Glucose + beta-D-Glucose 1-phosphate | cytosol | 2.4.1.64 | 1423757_._3_._peg_._572 | -
Maltose:phosphate 1-beta-D-glucosyltransferase | Phosphate + Maltose <=> D-Glucose + beta-D-Glucose 1-phosphate | cytosol | 2.4.1.8 | 1423757_._3_._peg_._572 | -
Maltodextrin glucosidase (maltotriose) | H2O + Amylotriose <=> D-Glucose + Maltose | cytosol | 2.4.1.8, 3.2.1.20 | 1423757_._3_._peg_._231 or 1423757_._3_._peg_._586 | -
maltose glucohydrolase | H2O + Maltose => 2 D-Glucose | cytosol | 3.2.1.20 | (1423757_._3_._peg_._231 or 1423757_._3_._peg_._586) or (1423757_._3_._peg_._211 or 1423757_._3_._peg_._212) | -
beta-D-Glucose 1-phosphate 1,6-phosphomutase | beta-D-Glucose 1-phosphate <=> beta-D-Glucose 6-phosphate | cytosol | 5.4.2.6 | 1423757_._3_._peg_._1719 or 1423757_._3_._peg_._1719 | -
cellobiose glucohydrolase | H2O + CELB => 2 beta-D-Glucose | cytosol | 3.2.1.21 | 1423757_._3_._peg_._2310 | -
cellobiose glucohydrolase | H2O + CELB => 2 D-Glucose | cytosol | 3.2.1.21, 3.2.1.74 | 1423757_._3_._peg_._2310 | -
sucrose:phosphate alpha-D-glucosyltransferase | Phosphate + Sucrose <=> D-Fructose + Glucose-1-phosphate | cytosol | 2.4.1.7 | 1423757_._3_._peg_._213 | -

Subsystem: Starch and sucrose metabolism